One subsystem of H. lacustris strain nies (asaldivar93/haematococcus_lacustris), a genome-scale metabolic model of an organism or community that the file does not name: 5 reactions and 3 genes.
The model file names no subsystems; reactions are grouped by the subsystem or pathway that their identifiers have in BiGG, VMH, KEGG or MetaCyc, so a group may be only a fragment of its pathway.

- ATP + 1D-myo-inositol 1,4,5-trisphosphate => ADP + H+ + 1D-myo-inositol 1,4,5,6-tetrakisphosphate in the cytoplasm. ATP:1D-myo-inositol-1,4,5-trisphosphate 6-phosphotransferase (EC 2.7.1.151), encoded by GFH25748.1.
- ATP + H+ + 1D-myo-inositol 1,4,5,6-tetrakisphosphate => ADP + 1D-myo-inositol 1,3,4,5,6-pentakisphosphate in the cytoplasm. ATP:1D-myo-Inositol 1,4,5,6-tetrakisphosphate phosphotransferase (EC 2.7.1.151), encoded by GFH25748.1.
- ATP + H+ + 1D-myo-inositol 1,3,4,6-tetrakisphosphate => ADP + 1D-myo-inositol 1,3,4,5,6-pentakisphosphate in the cytoplasm. inositol-tetrakisphosphate 5-kinase (EC 2.7.1.140, 2.7.1.151), encoded by GFH25748.1.
- H2O + 1D-myo-inositol 1,4-bisphosphate => 1D-myo-inositol 4-phosphate + phosphate in the cytoplasm. D-myo-Inositol-1,4-bisphosphate 1-phosphohydrolase (EC 3.1.3.57), encoded by GFH11997.1.
- H2O + 1D-myo-inositol 4-phosphate => myo-inositol + phosphate in the cytoplasm. 1D-myo-Inositol 4-phosphate phosphohydrolase (EC 3.1.3.25), encoded by GFH07592.1.

Subsystem: G_Inositol phosphate metabolism